A KEGG organism pathway
Organism: Undibacterium sp. YM2 (Prokaryotes > Bacteria > Betaproteobacteria > Undibacterium)
Genes are placed on KEGG's reference pathway by orthology. The organism may not use every step.
Only part of this genome's gene assignments is listed here.

## Reactions
  Malonyl-CoA + Acyl-carrier protein => Malonyl-[acyl-carrier protein]. Malonyl-CoA + Acyl-carrier protein <=> CoA + Malonyl-[acyl-carrier protein] (R01626, EC 2.3.1.39). Catalysed by [acyl-carrier-protein] S-malonyltransferase: mdcH (UNDYM_0379), fabD (UNDYM_2505).
  Apo-[acyl-carrier protein] => Acyl-carrier protein. CoA + Apo-[acyl-carrier protein] <=> Adenosine 3',5'-bisphosphate + Acyl-carrier protein (R01625, EC 2.7.8.7). Catalysed by holo-[acyl-carrier protein] synthase: acpS (UNDYM_1997).

This pathway is Mycolic acid biosynthesis - Undibacterium sp. YM2.
KEGG pathway uny00074
Class: Metabolism > Lipid metabolism

Mycolic acids are alpha-alkyl, beta-hydroxy long-chain fatty acids, which are essential components of the cell walls of mycobacteria and related bacteria such as Nocardia and Rhodococcus. The structures of mycolic acids are composed of a meromycolic chain and an alpha-branch. Functional groups and carbon chain lengths vary depending on the genus, species and strain levels of bacteria. Corynebacteria also synthesize mycolic acids, called corynomycolic acids, which are shorter and less modified than mycobacterial mycolic acids. In mycobacteria, the biosynthetic pathway starts with de novo synthesis and elongation of fatty acids by FAS I and FAS II, respectively. FAS II products undergo further elongation, desaturation and modification to produce meromycolic acids, while carboxylation of very-long-chain acyl-CoA further elongated by FAS I yields carboxyacyl-CoA (alpha-branch). Mycolic beta-ketoester formed by condensation of the activated meromycolic chain and the carboxylated acyl chain, upon reduction, leads to the mature mycolate, TMM (trehalose monomycolate). Mycolyltransferase (Ag85) then catalyzes the transfer of a mycolate from TMM to the cell wall arabinogalactan and to other TMMs to form mAGP and TDM (trehalose dimycolate), respectively.
